264.27 (emmamglass/PATHGENN): Fatty Acid Degradation
Organism: Francisella tularensis subsp. novicida
8 reactions and 6 genes.
The model file names no subsystems; reactions are grouped by the subsystem or pathway that their identifiers have in BiGG, VMH, KEGG or MetaCyc, so a group may be only a fragment of its pathway.
The model names genes by KEGG entries, such as ftn:FTN_1437. These are probably homologs, not this organism's own genes.

1. Butanoyl-CoA:oxygen 2-oxidoreductase, EC 1.3.3.6, 1.3.8.1, 1.3.99.-
   Butyryl-CoA + FAD ⇌ FADH2 + Crotonyl-CoA  (cytosol)
   Genes: ftn:FTN_1437

2. Probable Enoyl-Coa Hydratase/Isomerase, EC 4.2.1.-, 4.2.1.17, 4.2.1.55
   Crotonyl-CoA + H2O ⇌ (S)-3-Hydroxybutyryl-CoA  (cytosol)
   Genes: dex:HWD60_13890

3. Long-Chain-3-Hydroxyacyl-Coa Dehydrogenase, EC 1.1.1.211, 1.1.1.35
   NAD + (S)-3-Hydroxybutyryl-CoA ⇌ Acetoacetyl-CoA + NADH + H+  (cytosol)
   Genes: ftn:FTN_1438

4. Lauroyl-CoA:(acceptor) 2,3-oxidoreductase, EC 1.3.3.6, 1.3.99.-, 1.3.99.13
   FADH2 + (2E)-Dodecenoyl-CoA → Lauroyl-CoA + FAD  (cytosol)
   Genes: ftn:FTN_1437

5. Octanoyl-CoA:oxygen 2-oxidoreductase, EC 1.3.3.6, 1.3.99.-, 1.3.99.13
   FADH2 + (2E)-Octenoyl-CoA → Octanoyl-CoA + FAD  (cytosol)
   Genes: ftn:FTN_1437

6. Decanoyl-CoA:(acceptor) 2,3-oxidoreductase, EC 1.3.3.6, 1.3.99.-, 1.3.99.13
   FADH2 + (2E)-Decenoyl-CoA → Decanoyl-CoA + FAD  (cytosol)
   Genes: ftn:FTN_1437

7. primary_alcohol:NAD+ oxidoreductase, EC 1.1.1.1, 1.1.1.71
   1-Alcohol + NAD ⇌ RCHO + NADH + H+  (cytosol)
   Genes: ftn:FTN_0409 or efa:EF0111

8. Aldehyde:NAD+ oxidoreductase, EC 1.2.1.3, 1.2.1.5
   H2O + NAD + RCHO ⇌ Fatty acid + NADH + 2 H+  (cytosol)
   Genes: ftn:FTN_0963